O-glycan metabolism in Homo sapiens
Subsystem of blankName (saracardoso/Metabolic_Models), a genome-scale metabolic model of Homo sapiens. It holds 19 reactions and 33 genes.

1. MAR07197
   [protein] + serine -> [protein]-L-serine + H2O  (cytosol) Closed in the default model.

2. MAR07436, EC 2.4.1.41
   [protein]-L-serine + UDP-N-acetyl-D-galactosamine -> H+ + Tn-antigen + UDP  (Golgi apparatus)
   Genes: GALNT16 or GALNTL5 or GALNT7 or GALNT18 or GALNT3 or GALNT12 or GALNT8 or GALNT15 or GALNT5 or GALNT6 or GALNT1 or GALNT2 or GALNT13 or GALNT14 or GALNT10 or GALNTL6 or GALNT11 or GALNT9 or GALNT17 or GALNT4 or POC1B-GALNT4

3. MAR07174, EC 2.4.1.147
   Tn-antigen + UDP-N-acetylglucosamine -> core 3 + H+ + UDP  (Golgi apparatus)
   Genes: B3GNT6 Closed in the default model.

4. MAR07175, EC 2.4.1.148
   core 3 + UDP-N-acetylglucosamine -> core 4 + H+ + UDP  (Golgi apparatus)
   Genes: GCNT3 or B3GNT6 Closed in the default model.

5. MAR07180, EC 2.4.1.102
   Tn-antigen + UDP-N-acetylglucosamine -> G00031 + H+ + UDP  (Golgi apparatus)
   Genes: GCNT3 or GCNT4 or GCNT1 Closed in the default model.

6. MAR07181, EC 2.4.1.-
   G00031 + UDP-galactose -> G00032 + H+ + UDP  (Golgi apparatus)
   Genes: B4GALT5 Closed in the default model.

7. MAR07183, EC 2.4.99.3
   CMP-N-acetylneuraminate + Tn-antigen -> CMP + H+ + sialyl-Tn antigen  (Golgi apparatus)
   Genes: ST6GALNAC1

8. MAR07438, EC 2.4.1.122
   Tn-antigen + UDP-galactose -> H+ + T-antigen + UDP  (Golgi apparatus)
   Genes: C1GALT1 or C1GALT1C1 Closed in the default model.

9. MAR07171, EC 2.4.99.4
   CMP-N-acetylneuraminate + T-antigen -> CMP + H+ + sialyl-T antigen  (Golgi apparatus)
   Genes: ST3GAL1 or ST3GAL4 or ST3GAL2 Closed in the default model.

10. MAR07172, EC 2.4.99.3
   CMP-N-acetylneuraminate + sialyl-T antigen -> CMP + disialyl-T antigen + H+  (Golgi apparatus)
   Genes: ST6GALNAC1 Closed in the default model.

11. MAR07440, EC 2.4.1.102
   T-antigen + UDP-N-acetylglucosamine -> core 2 + H+ + UDP  (Golgi apparatus)
   Genes: GCNT3 or GCNT4 or GCNT1 Closed in the default model.

12. MAR08255, EC 2.4.1.-
   core 2 + UDP-N-acetylglucosamine -> glcnac-alpha-1,4-core 2 + H+ + UDP  (Golgi apparatus)
   Genes: A4GNT Closed in the default model.

13. MAR08254, EC 2.4.1.-
   T-antigen + UDP-N-acetylglucosamine -> glcnac-alpha-1,4-core 1 + H+ + UDP  (Golgi apparatus)
   Genes: A4GNT Closed in the default model.

14. MAR08256
   Tn-antigen + UDP-N-acetyl-D-galactosamine -> core 5 + H+ + UDP  (Golgi apparatus) Closed in the default model.

15. MAR08257
   Tn-antigen + UDP-N-acetylglucosamine -> core 6 + H+ + UDP  (Golgi apparatus)
   Genes: GCNT1 Closed in the default model.

16. MAR08258
   core 6 + UDP-galactose -> F1alpha + H+ + UDP  (Golgi apparatus) Closed in the default model.

17. MAR08260
   Tn-antigen + UDP-N-acetyl-D-galactosamine -> core 7 + H+ + UDP  (Golgi apparatus) Closed in the default model.

18. MAR08261
   Tn-antigen + UDP-galactose -> core 8 + H+ + UDP  (Golgi apparatus) Closed in the default model.

19. Galnac Transferase, Golgi Apparatus, EC 2.4.1.41
   UDP-N-acetyl-D-galactosamine + Protein-Linked Serine Or Threonine Residue (O-Glycosylation Site) -> H+ + Tn-antigen + UDP  (Golgi apparatus)
   Genes: GALNT7 or GALNT3 or GALNT12 or GALNT8 or GALNT15 or GALNT5 or GALNT6 or GALNT1 or GALNT2 or GALNT13 or GALNT14 or GALNT10 or GALNT11 or GALNT9 or GALNT4
   Evidence: PMID 10767557, 12417297, 12507512, 12634319, 15147861, 9765313 Closed in the default model.